Transport [c, mm] in Saccharomyces cerevisiae S288C
Subsystem of Model Exported from COBRA Toolbox (hongzhonglu/yeast_GEM_multi_omics_analysis), a genome-scale metabolic model of Saccharomyces cerevisiae S288C. It holds 14 reactions.

- H2O (s_0803) <=> H2O (s_3226) in the cytoplasm. H2O transport, cytoplasm-mitochondrial membrane, no gene assigned.
- carbon dioxide (s_0456) <=> carbon dioxide (s_3129) in the cytoplasm. carbon dioxide transport, cytoplasm-mitochondrial membrane, no gene assigned.
- palmitoleoyl-CoA(4-) (s_2877) <=> palmitoleoyl-CoA(4-) (s_3320) in the cytoplasm. palmitoleoyl-CoA transport, cytoplasm-mitochondrial membrane, no gene assigned.
- oleoyl-CoA (s_1262) <=> oleoyl-CoA (s_3322) in the cytoplasm. oleoyl-CoA transport, cytoplasm-mitochondrial membrane, no gene assigned.
- diglyceride (1-16:0, 2-16:1) (s_3521) <=> diglyceride (1-16:0, 2-16:1) (s_3497) in the cytoplasm. diglyceride (1-16:0, 2-16:1) transport, mitochondrial membrane-cytoplasm, no gene assigned.
- diglyceride (1-16:1, 2-16:1) (s_3522) <=> diglyceride (1-16:1, 2-16:1) (s_3500) in the cytoplasm. diglyceride (1-16:1, 2-16:1) transport, mitochondrial membrane-cytoplasm, no gene assigned.
- diglyceride (1-18:0, 2-16:1) (s_3523) <=> diglyceride (1-18:0, 2-16:1) (s_3502) in the cytoplasm. diglyceride (1-18:0, 2-16:1) transport, mitochondrial membrane-cytoplasm, no gene assigned.
- diglyceride (1-18:1, 2-16:1) (s_3524) <=> diglyceride (1-18:1, 2-16:1) (s_3504) in the cytoplasm. diglyceride (1-18:1, 2-16:1) transport, mitochondrial membrane-cytoplasm, no gene assigned.
- diglyceride (1-16:0, 2-18:1) (s_3525) <=> diglyceride (1-16:0, 2-18:1) (s_3506) in the cytoplasm. diglyceride (1-16:0, 2-18:1) transport, mitochondrial membrane-cytoplasm, no gene assigned.
- diglyceride (1-16:1, 2-18:1) (s_3526) <=> diglyceride (1-16:1, 2-18:1) (s_3508) in the cytoplasm. diglyceride (1-16:1, 2-18:1) transport, mitochondrial membrane-cytoplasm, no gene assigned.
- palmitate (s_3271) <=> palmitate (s_1286) in the cytoplasm. palmitate transport, mitochondrial membrane-cytoplasm, no gene assigned.
- stearate (s_3277) <=> stearate (s_1449) in the cytoplasm. stearate transport, mitochondrial membrane-cytoplasm, no gene assigned.
- phosphatidylglycerol backbone (s_3736) => phosphatidylglycerol backbone (s_3737) in the cytoplasm. phosphatidylglycerol transport, no gene assigned. pseudo-reaction part of the SLIMEr formalism (PR #112); units in mg/gDWh
- cardiolipin backbone (s_3738) => cardiolipin backbone (s_3739) in the cytoplasm. cardiolipin transport, no gene assigned. pseudo-reaction part of the SLIMEr formalism (PR #112); units in mg/gDWh